Glycerophospholipid metabolism in Salmonella enterica subsp enterica serovar Enteritidis str 642044 8 1 (part 1 of 2)
Subsystem of AGORA2 Salmonella enterica subsp enterica serovar Enteritidis str 642044 8 1, a genome-scale metabolic model of Salmonella enterica subsp enterica serovar Enteritidis str 642044 8 1, version 2.01. It holds 203 reactions and 68 genes.

1. CDPcholine:1-alkenyl-2-acylglycerol cholinephosphotransferase (AAGCPT)
   1-Alkenyl-2-acylglycerol + CDPcholine <-> Choline plasmalogen + CMP + proton  (cytosol)
   Genes: WP_000039997.1

2. Acetyl-CoA:1-alkyl-sn-glycero-3-phosphate 2-O-acetyltransferase (AGPAT)
   1-alkyl-sn-glycerol 3-phosphate(1-) + Acetyl-CoA + proton <-> 2-Acetyl-1-alkyl-sn-glycero-3-phosphate + Coenzyme A  (cytosol)
   Genes: SEEE4441_RS27585 or WP_001263889.1

3. 14-methyl-hexa-decanoyl-ACP[acyl-carrier-protein] transferase (AIHPDCOATA), EC 2.3.1.180
   14-methyl-hexa-decanoyl-ACP + Coenzyme A <-> acyl carrier protein + fa12coa,Anteiso-C17:0 CoA Anteisoheptadecanoyl-CoA  (cytosol)
   Genes: WP_000191342.1 or SEEE4441_RS42280
   MetaNetX MNXR53361

4. 2-methylbutanoyl-CoA[acyl-carrier-protein] transferase (2MBCOATA), EC 2.3.1.180
   2-methylbutanoyl-CoA(4-) + acyl carrier protein <-> 2-methylbutanoyl-ACP,2-methylbutyryl-ACP + Coenzyme A  (cytosol)
   Genes: WP_000191342.1 or SEEE4441_RS42280
   MetaNetX MNXR53357

5. 12-methyl-tetra-decanoyl-ACP[acyl-carrier-protein] transferase (AIPDCOATA), EC 2.3.1.180
   12-methyl-tetra-decanoyl-ACP + Coenzyme A <-> acyl carrier protein + fa4coa,Anteiso-C15:0 CoA Anteisopentadecanoyl-CoA  (cytosol)
   Genes: SEEE4441_RS42280 or WP_000191342.1
   MetaNetX MNXR53360

6. 2-methylpropionyl-CoA[acyl-carrier-protein] transferase (IBCOATA), EC 2.3.1.180
   acyl carrier protein + isobutyryl-CoA(4-) <-> 2-methylpropionyl-ACP,isobutyryl-ACP + Coenzyme A  (cytosol)
   Genes: SEEE4441_RS42280 or WP_000191342.1
   MetaNetX MNXR53359

7. 14-methyl-pentadecanoyl-ACP[acyl-carrier-protein] transferase (IHDCOATA), EC 2.3.1.180
   14-methyl-pentadecanoyl-ACP + Coenzyme A <-> acyl carrier protein + fa6coa,Iso-C16:0 CoA Isohexadecanoyl-CoA  (cytosol)
   Genes: WP_000191342.1 or SEEE4441_RS42280
   MetaNetX MNXR53365

8. 15-methyl-hexa-decanoyl-ACP[acyl-carrier-protein] transferase (IHPDCOATA), EC 2.3.1.180
   15-methyl-hexa-decanoyl-ACP + Coenzyme A <-> acyl carrier protein + fa11coa, Iso-C17:0 CoA Isoheptadecanoyl-CoA  (cytosol)
   Genes: WP_000191342.1 or SEEE4441_RS42280
   MetaNetX MNXR53363

9. 13-methyl-tetra-decanoyl-ACP[acyl-carrier-protein] transferase (IPDCOATA), EC 2.3.1.180
   13-methyl-tetra-decanoyl-ACP + Coenzyme A <-> acyl carrier protein + fa3coa,Iso-C15:0 CoA Isopentadecanoyl-CoA  (cytosol)
   Genes: WP_000191342.1 or SEEE4441_RS42280
   MetaNetX MNXR53362

10. 12-methyl-tridecanoyl-ACP[acyl-carrier-protein] transferase (ITDCOATA), EC 2.3.1.180
   12-methyl-tridecanoyl-ACP + Coenzyme A <-> acyl carrier protein + fa1coa,Iso-C14:0 CoA Isotetradecanoyl-CoA  (cytosol)
   Genes: WP_000191342.1 or SEEE4441_RS42280
   MetaNetX MNXR53364

11. 3-methylbutanoyl-CoA[acyl-carrier-protein] transferase (IVCOATA), EC 2.3.1.180
   acyl carrier protein + Isovaleryl-CoA <-> 3-methylbutanoyl-ACP,isovaleryl-ACP + Coenzyme A  (cytosol)
   Genes: SEEE4441_RS42280 or WP_000191342.1
   MetaNetX MNXR53358

12. hexadecanoyl-ACP[acyl-carrier-protein] transferase (PMTCOATA), EC 2.3.1.180
   Coenzyme A + Palmitoyl-ACP (n-C16:0ACP) <-> acyl carrier protein + Palmitoyl-CoA (n-C16:0CoA)  (cytosol)
   Genes: WP_000191342.1 or SEEE4441_RS42280
   MetaNetX MNXR78083

13. stearyl-ACP[acyl-carrier-protein] transferase (STCOATA), EC 2.3.1.180
   Coenzyme A + Octadecanoyl-ACP (n-C18:0ACP) <-> acyl carrier protein + Stearoyl-CoA (n-C18:0CoA)  (cytosol)
   Genes: WP_000191342.1 or SEEE4441_RS42280
   MetaNetX MNXR53368

14. tetradecanoyl-ACP[acyl-carrier-protein] transferase (TDCOATA), EC 2.3.1.180
   Coenzyme A + Myristoyl-ACP (n-C14:0ACP) <-> acyl carrier protein + Tetradecanoyl-CoA (n-C14:0CoA)  (cytosol)
   Genes: SEEE4441_RS42280 or WP_000191342.1
   MetaNetX MNXR53366

15. myristoyl-1-acylglycerol-3-phosphate O-acyltransferase (ACOAAGPAT140), EC 2.3.1.51
   1-tetradecanoyl-sn-glycerol 3-phosphate + Tetradecanoyl-CoA (n-C14:0CoA) -> Coenzyme A + 1,2-ditetradecanoyl-sn-glycerol 3-phosphate  (cytosol)
   Genes: WP_000965730.1 or SEEE4441_RS41095
   MetaNetX MNXR94333

16. CDP-diacylglycerol synthetase (n-C14:0) (DASYN140), EC 2.7.7.41
   CTP + proton + 1,2-ditetradecanoyl-sn-glycerol 3-phosphate -> CDP-1,2-ditetradecanoylglycerol + Diphosphate  (cytosol)
   Genes: SEEE4441_RS28485 or WP_000922422.1
   MetaNetX MNXR82152

17. CDP-Diacylglycerol pyrophostatase (n-C14:0) (CDAPPA140), EC 3.6.1.26
   CDP-1,2-ditetradecanoylglycerol + Water -> CMP + 2 proton + 1,2-ditetradecanoyl-sn-glycerol 3-phosphate  (cytosol)
   Genes: WP_000750762.1 or SEEE4441_RS39885
   MetaNetX MNXR81884

18. Phosphatidylglycerol synthase (n-C14:0) (PGSA140), EC 2.7.8.5
   CDP-1,2-ditetradecanoylglycerol + Glycerol 3-phosphate -> CMP + proton + Phosphatidylglycerophosphate (ditetradecanoyl, n-C14:0)  (cytosol)
   Genes: SEEE4441_RS35925 or WP_001160192.1
   MetaNetX MNXR69693

19. phosphatidylglycerol phosphate phosphatase (n-C14:0) (PGPP140), EC 3.1.3.27
   Water + Phosphatidylglycerophosphate (ditetradecanoyl, n-C14:0) -> Phosphatidylglycerol (ditetradecanoyl, n-C14:0) + hydrogenphosphate  (cytosol)
   Genes: (SEEE4441_RS44700 or WP_000154063.1) or (WP_000948651.1 or SEEE4441_RS34675)
   MetaNetX MNXR94243

20. myristoyl-cardiolipin synthase (CLPNS140), EC 2.7.8.-
   2 Phosphatidylglycerol (ditetradecanoyl, n-C14:0) <-> cardiolipin (tetratetradecanoyl, n-C14:0) + Glycerol  (cytosol)
   Genes: SEEE4441_RS34815 or SEEE4441_RS27980
   MetaNetX MNXR94338

21. palmitoyl-cardiolipin synthase (CLPNS160), EC 2.7.8.-
   2 Phosphatidylglycerol (dihexadecanoyl, n-C16:0) <-> cardiolipin (tetrahexadecanoyl, n-C16:0) + Glycerol  (cytosol)
   Genes: SEEE4441_RS34815 or SEEE4441_RS27980
   MetaNetX MNXR80553

22. stearoyl-cardiolipin synthase (CLPNS180), EC 2.7.8.-
   2 Phosphatidylglycerol (dioctadecanoyl, n-C18:0) <-> cardiolipin (tetraoctadecanoyl, n-C18:0) + Glycerol  (cytosol)
   Genes: SEEE4441_RS27980 or SEEE4441_RS34815
   MetaNetX MNXR80555

23. anteisopentadecanoyl-cardiolipin synthase (CLPNSAI15), EC 2.7.8.-
   2 Phosphatidylglycerol (12-methyl-tetradecanoyl, anteiso-C15) <-> cardiolipin (12-methyl-tetradecanoyl, anteiso-C15) + Glycerol  (cytosol)
   Genes: SEEE4441_RS27980 or SEEE4441_RS34815
   MetaNetX MNXR80560

24. anteisoheptadecanoyl-cardiolipin synthase (CLPNSAI17), EC 2.7.8.-
   2 Phosphatidylglycerol (14-methyl-hexadecanoyl, anteiso-C17) <-> cardiolipin (14-methyl-hexadecanoyl, anteiso-C17) + Glycerol  (cytosol)
   Genes: SEEE4441_RS34815 or SEEE4441_RS27980
   MetaNetX MNXR80557

25. isotetradecanoyl-cardiolipin synthase (CLPNSI14), EC 2.7.8.-
   2 Phosphatidylglycerol (12-methyltridecanoyl, iso-C14) <-> cardiolipin (12-methyl-tridecanoyl, iso-C14) + Glycerol  (cytosol)
   Genes: SEEE4441_RS34815 or SEEE4441_RS27980
   MetaNetX MNXR80558

26. isopentadecanoyl-cardiolipin synthase (CLPNSI15), EC 2.7.8.-
   2 Phosphatidylglycerol (13-methyltetradecanoyl, iso-C15) <-> cardiolipin (13-methyl-tetradecanoyl, iso-C15) + Glycerol  (cytosol)
   Genes: SEEE4441_RS27980 or SEEE4441_RS34815
   MetaNetX MNXR80559

27. isohexadecanoyl-cardiolipin synthase (CLPNSI16), EC 2.7.8.-
   2 Phosphatidylglycerol (14-methylpentadecanoyl, iso-C16) <-> cardiolipin (14-methyl-pentadecanoyl, iso-C16) + Glycerol  (cytosol)
   Genes: SEEE4441_RS34815 or SEEE4441_RS27980
   MetaNetX MNXR80561

28. isoheptadecanoyl-cardiolipin synthase (CLPNSI17), EC 2.7.8.-
   2 Phosphatidylglycerol (15-methyl-hexadecanoyl, iso-C17) <-> cardiolipin (15-methyl-hexadecanoyl, iso-C17) + Glycerol  (cytosol)
   Genes: SEEE4441_RS27980 or SEEE4441_RS34815
   MetaNetX MNXR80556

29. Glycerol dehydrogenase (GLYCDx), EC 1.1.1.6
   Glycerol + Nicotinamide adenine dinucleotide -> glycerone + proton + Nicotinamide adenine dinucleotide - reduced  (cytosol)
   Genes: (SEEE4441_RS45540 or WP_000258844.1 or SEEE4441_RS40115 or WP_000374031.1 or SEEE4441_RS30140) or (SEEE4441_RS30140 or SEEE4441_RS45540 or SEEE4441_RS40115 or WP_000258844.1 or WP_000374031.1)
   MetaNetX MNXR69172

30. Glycerol Kinase (GLYK), EC 2.7.1.30
   ATP + Glycerol -> ADP + Glycerol 3-phosphate + proton  (cytosol)
   Genes: WP_000136809.1 or SEEE4441_RS39990
   Rhea 21647; KEGG R00847; MetaNetX MNXR100348

31. glycerol-3-phosphate acyltransferase (C12:0) (G3PAT120), EC 2.3.1.15
   Dodecanoyl-ACP (n-C12:0ACP) + Glycerol 3-phosphate -> 1-acyl-sn-glycerol 3-phosphate(2-) + acyl carrier protein  (cytosol)
   Genes: (WP_001272784.1 or SEEE4441_RS32520) or (SEEE4441_RS42270 and SEEE4441_RS40930)
   MetaNetX MNXR55513

32. 1-tetradecanoyl-sn-glycerol 3-phosphate O-acyltransferase (n-C12:0) (AGPAT120), EC 2.3.1.51
   1-acyl-sn-glycerol 3-phosphate(2-) + Dodecanoyl-ACP (n-C12:0ACP) -> acyl carrier protein + 1,2-didodecanoyl-sn-glycerol 3-phosphate  (cytosol)
   Genes: WP_000965730.1 or SEEE4441_RS41095
   MetaNetX MNXR68311

33. CDP-diacylglycerol synthetase (n-C12:0) (DASYN120), EC 2.7.7.41
   CTP + proton + 1,2-didodecanoyl-sn-glycerol 3-phosphate -> CDP-1,2-didodecanoylglycerol + Diphosphate  (cytosol)
   Genes: SEEE4441_RS28485 or WP_000922422.1
   MetaNetX MNXR68647

34. CDP-Diacylglycerol pyrophostatase (n-C12:0) (CDAPPA120), EC 3.6.1.26
   CDP-1,2-didodecanoylglycerol + Water -> CMP + 2 proton + 1,2-didodecanoyl-sn-glycerol 3-phosphate  (cytosol)
   Genes: WP_000750762.1 or SEEE4441_RS39885
   MetaNetX MNXR68488

35. Phosphatidylglycerol synthase (n-C12:0) (PGSA120), EC 2.7.8.5
   CDP-1,2-didodecanoylglycerol + Glycerol 3-phosphate -> CMP + proton + Phosphatidylglycerophosphate (didodecanoyl, n-C12:0)  (cytosol)
   Genes: WP_001160192.1 or SEEE4441_RS35925
   MetaNetX MNXR69692

36. phosphatidylglycerol phosphate phosphatase (n-C14:0) (PGPP120), EC 3.1.3.27
   Water + Phosphatidylglycerophosphate (didodecanoyl, n-C12:0) -> Phosphatidylglycerol (didodecanoyl, n-C12:0) + hydrogenphosphate  (cytosol)
   Genes: (WP_000154063.1 or SEEE4441_RS44700) or (SEEE4441_RS34675 or WP_000948651.1)
   MetaNetX MNXR69680

37. Phosphatidylserine syntase (n-C12:0) (PSSA120), EC 2.7.8.8
   CDP-1,2-didodecanoylglycerol + L-serine -> CMP + proton + phosphatidylserine (didodecanoyl, n-C12:0)  (cytosol)
   Genes: SEEE4441_RS25030
   MetaNetX MNXR69812

38. Phosphatidylserine decarboxylase (n-C12:0) (PSD120), EC 4.1.1.65
   proton + phosphatidylserine (didodecanoyl, n-C12:0) -> Carbon dioxide + phosphatidylethanolamine (didodecanoyl, n-C12:0)  (cytosol)
   Genes: SEEE4441_RS31990
   MetaNetX MNXR84034

39. Lysophospholipase L1 (2-acylglycerophosphotidate, n-C12:0) (LPLIPAL1A120), EC 3.1.1.5
   1-acyl-sn-glycerol 3-phosphate(2-) + Water -> laurate + Glycerol 3-phosphate + proton  (cytosol)
   Genes: WP_000487682.1 or SEEE4441_RS25760
   MetaNetX MNXR3269

40. glycerol-3-phosphate acyltransferase (C14:0) (G3PAT140), EC 2.3.1.15
   Glycerol 3-phosphate + Myristoyl-ACP (n-C14:0ACP) -> 1-tetradecanoyl-sn-glycerol 3-phosphate + acyl carrier protein  (cytosol)
   Genes: (WP_001272784.1 or SEEE4441_RS32520) or (SEEE4441_RS40930 and SEEE4441_RS42270)
   MetaNetX MNXR69065

41. 1-tetradecanoyl-sn-glycerol 3-phosphate O-acyltransferase (n-C14:0) (AGPAT140), EC 2.3.1.51
   1-tetradecanoyl-sn-glycerol 3-phosphate + Myristoyl-ACP (n-C14:0ACP) -> acyl carrier protein + 1,2-ditetradecanoyl-sn-glycerol 3-phosphate  (cytosol)
   Genes: WP_000965730.1 or SEEE4441_RS41095
   MetaNetX MNXR81582

42. Lysophospholipase L1 (2-acylglycerophosphotidate, n-C14:0) (LPLIPAL1A140), EC 3.1.1.5
   1-tetradecanoyl-sn-glycerol 3-phosphate + Water -> Glycerol 3-phosphate + proton + tetradecanoate (n-C14:0)  (cytosol)
   Genes: WP_000487682.1 or SEEE4441_RS25760
   MetaNetX MNXR3270

43. glycerol-3-phosphate acyltransferase (C14:1) (G3PAT141), EC 2.3.1.15
   Glycerol 3-phosphate + cis-tetradec-7-enoyl-[acyl-carrier protein] (n-C14:1) -> 1-tetradec-7-enoyl-sn-glycerol 3-phosphate + acyl carrier protein  (cytosol)
   Genes: (SEEE4441_RS32520 or WP_001272784.1) or (SEEE4441_RS42270 and SEEE4441_RS40930)
   MetaNetX MNXR69066

44. 1-tetradec-7-enoyl-sn-glycerol 3-phosphate O-acyltransferase (n-C14:1) (AGPAT141), EC 2.3.1.51
   1-tetradec-7-enoyl-sn-glycerol 3-phosphate + cis-tetradec-7-enoyl-[acyl-carrier protein] (n-C14:1) -> acyl carrier protein + 1,2-ditetradec-7-enoyl-sn-glycerol 3-phosphate  (cytosol)
   Genes: WP_000965730.1 or SEEE4441_RS41095
   MetaNetX MNXR68313

45. CDP-diacylglycerol synthetase (n-C14:1) (DASYN141), EC 2.7.7.41
   CTP + proton + 1,2-ditetradec-7-enoyl-sn-glycerol 3-phosphate -> CDP-1,2-ditetradec-7-enoylglycerol + Diphosphate  (cytosol)
   Genes: SEEE4441_RS28485 or WP_000922422.1
   MetaNetX MNXR68649

46. CDP-Diacylglycerol pyrophostatase (n-C14:1) (CDAPPA141), EC 3.6.1.26
   CDP-1,2-ditetradec-7-enoylglycerol + Water -> CMP + 2 proton + 1,2-ditetradec-7-enoyl-sn-glycerol 3-phosphate  (cytosol)
   Genes: SEEE4441_RS39885 or WP_000750762.1
   MetaNetX MNXR68490

47. Phosphatidylglycerol synthase (n-C14:1) (PGSA141), EC 2.7.8.5
   CDP-1,2-ditetradec-7-enoylglycerol + Glycerol 3-phosphate -> CMP + proton + Phosphatidylglycerophosphate (ditetradec-7-enoyl, n-C14:1)  (cytosol)
   Genes: SEEE4441_RS35925 or WP_001160192.1
   MetaNetX MNXR69694

48. phosphatidylglycerol phosphate phosphatase (n-C14:1) (PGPP141), EC 3.1.3.27
   Water + Phosphatidylglycerophosphate (ditetradec-7-enoyl, n-C14:1) -> Phosphatidylglycerol (ditetradec-7-enoyl, n-C14:1) + hydrogenphosphate  (cytosol)
   Genes: (WP_000154063.1 or SEEE4441_RS44700) or (WP_000948651.1 or SEEE4441_RS34675)
   MetaNetX MNXR94244

49. Phosphatidylserine syntase (n-C14:1) (PSSA141), EC 2.7.8.8
   CDP-1,2-ditetradec-7-enoylglycerol + L-serine -> CMP + proton + phosphatidylserine (ditetradec-7-enoyl, n-C14:1)  (cytosol)
   Genes: SEEE4441_RS25030
   MetaNetX MNXR69814

50. Phosphatidylserine decarboxylase (n-C14:1) (PSD141), EC 4.1.1.65
   proton + phosphatidylserine (ditetradec-7-enoyl, n-C14:1) -> Carbon dioxide + phosphatidylethanolamine (ditetradec-7-enoyl, n-C14:1)  (cytosol)
   Genes: SEEE4441_RS31990
   MetaNetX MNXR94266

51. Lysophospholipase L1 (2-acylglycerophosphotidate, n-C14:1) (LPLIPAL1A141), EC 3.1.1.5
   1-tetradec-7-enoyl-sn-glycerol 3-phosphate + Water -> Glycerol 3-phosphate + proton + tetradecenoate (n-C14:1)  (cytosol)
   Genes: SEEE4441_RS25760 or WP_000487682.1
   MetaNetX MNXR69333

52. glycerol-3-phosphate acyltransferase (C16:0) (G3PAT160), EC 2.3.1.15
   Glycerol 3-phosphate + Palmitoyl-ACP (n-C16:0ACP) -> 1-hexadecanoyl-sn-glycerol 3-phosphate + acyl carrier protein  (cytosol)
   Genes: (WP_001272784.1 or SEEE4441_RS32520) or (SEEE4441_RS40930 and SEEE4441_RS42270)
   MetaNetX MNXR69067

53. palmitoyl-1-acylglycerol-3-phosphate O-acyltransferase (ACOAAGPAT160), EC 2.3.1.51
   1-hexadecanoyl-sn-glycerol 3-phosphate + Palmitoyl-CoA (n-C16:0CoA) -> Coenzyme A + 1,2-dihexadecanoyl-sn-glycerol 3-phosphate  (cytosol)
   Genes: WP_000965730.1 or SEEE4441_RS41095
   MetaNetX MNXR94332

54. CDP-diacylglycerol synthetase (n-C16:0) (DASYN160), EC 2.7.7.41
   CTP + proton + 1,2-dihexadecanoyl-sn-glycerol 3-phosphate -> CDP-1,2-dihexadecanoylglycerol + Diphosphate  (cytosol)
   Genes: SEEE4441_RS28485 or WP_000922422.1
   MetaNetX MNXR82153

55. CDP-Diacylglycerol pyrophostatase (n-C16:0) (CDAPPA160), EC 3.6.1.26
   CDP-1,2-dihexadecanoylglycerol + Water -> CMP + 2 proton + 1,2-dihexadecanoyl-sn-glycerol 3-phosphate  (cytosol)
   Genes: SEEE4441_RS39885 or WP_000750762.1
   MetaNetX MNXR81885

56. Phosphatidylglycerol synthase (n-C16:0) (PGSA160), EC 2.7.8.5
   CDP-1,2-dihexadecanoylglycerol + Glycerol 3-phosphate -> CMP + proton + Phosphatidylglycerophosphate (dihexadecanoyl, n-C16:0)  (cytosol)
   Genes: WP_001160192.1 or SEEE4441_RS35925
   MetaNetX MNXR69695

57. phosphatidylglycerol phosphate phosphatase (n-C16:0) (PGPP160), EC 3.1.3.27
   Water + Phosphatidylglycerophosphate (dihexadecanoyl, n-C16:0) -> Phosphatidylglycerol (dihexadecanoyl, n-C16:0) + hydrogenphosphate  (cytosol)
   Genes: (SEEE4441_RS44700 or WP_000154063.1) or (SEEE4441_RS34675 or WP_000948651.1)
   MetaNetX MNXR69683

58. Phosphatidylserine syntase (n-C16:0) (PSSA160), EC 2.7.8.8
   CDP-1,2-dihexadecanoylglycerol + L-serine -> CMP + proton + phosphatidylserine (dihexadecanoyl, n-C16:0)  (cytosol)
   Genes: SEEE4441_RS25030
   MetaNetX MNXR69815

59. Phosphatidylserine decarboxylase (n-C16:0) (PSD160), EC 4.1.1.65
   proton + phosphatidylserine (dihexadecanoyl, n-C16:0) -> Carbon dioxide + phosphatidylethanolamine (dihexadecanoyl, n-C16:0)  (cytosol)
   Genes: SEEE4441_RS31990
   MetaNetX MNXR69804

60. 1-hexadecanoyl-sn-glycerol 3-phosphate O-acyltransferase (n-C16:0) (AGPAT160), EC 2.3.1.51
   1-hexadecanoyl-sn-glycerol 3-phosphate + Palmitoyl-ACP (n-C16:0ACP) -> acyl carrier protein + 1,2-dihexadecanoyl-sn-glycerol 3-phosphate  (cytosol)
   Genes: WP_000965730.1 or SEEE4441_RS41095
   MetaNetX MNXR81583

61. Lysophospholipase L1 (2-acylglycerophosphotidate, n-C16:0) (LPLIPAL1A160), EC 3.1.1.5
   1-hexadecanoyl-sn-glycerol 3-phosphate + Water -> Glycerol 3-phosphate + proton + Hexadecanoate (n-C16:0)  (cytosol)
   Genes: WP_000487682.1 or SEEE4441_RS25760
   MetaNetX MNXR69334

62. glycerol-3-phosphate acyltransferase (C16:1) (G3PAT161), EC 2.3.1.15
   Glycerol 3-phosphate + cis-hexadec-9-enoyl-[acyl-carrier protein] (n-C16:1) -> 1-hexadec-9-enoyl-sn-glycerol 3-phosphate + acyl carrier protein  (cytosol)
   Genes: (WP_001272784.1 or SEEE4441_RS32520) or (SEEE4441_RS40930 and SEEE4441_RS42270)
   MetaNetX MNXR82925

63. 1-hexadec-7-enoyl-sn-glycerol 3-phosphate O-acyltransferase (n-C16:1) (AGPAT161), EC 2.3.1.51
   1-hexadec-9-enoyl-sn-glycerol 3-phosphate + cis-hexadec-9-enoyl-[acyl-carrier protein] (n-C16:1) -> acyl carrier protein + 1,2-dihexadec-9-enoyl-sn-glycerol 3-phosphate  (cytosol)
   Genes: SEEE4441_RS41095 or WP_000965730.1
   MetaNetX MNXR81585

64. CDP-diacylglycerol synthetase (n-C16:1) (DASYN161), EC 2.7.7.41
   CTP + proton + 1,2-dihexadec-9-enoyl-sn-glycerol 3-phosphate -> CDP-1,2-dihexadec-9-enoylglycerol + Diphosphate  (cytosol)
   Genes: SEEE4441_RS28485 or WP_000922422.1
   MetaNetX MNXR68652

65. CDP-Diacylglycerol pyrophostatase (n-C16:1) (CDAPPA161), EC 3.6.1.26
   CDP-1,2-dihexadec-9-enoylglycerol + Water -> CMP + 2 proton + 1,2-dihexadec-9-enoyl-sn-glycerol 3-phosphate  (cytosol)
   Genes: SEEE4441_RS39885 or WP_000750762.1
   MetaNetX MNXR68493

66. Phosphatidylglycerol synthase (n-C16:1) (PGSA161), EC 2.7.8.5
   CDP-1,2-dihexadec-9-enoylglycerol + Glycerol 3-phosphate -> CMP + proton + Phosphatidylglycerophosphate (dihexadec-9-enoyl, n-C16:1)  (cytosol)
   Genes: WP_001160192.1 or SEEE4441_RS35925
   MetaNetX MNXR69697

67. phosphatidylglycerol phosphate phosphatase (n-C16:1) (PGPP161), EC 3.1.3.27
   Water + Phosphatidylglycerophosphate (dihexadec-9-enoyl, n-C16:1) -> Phosphatidylglycerol (dihexadec-9-enoyl, n-C16:1) + hydrogenphosphate  (cytosol)
   Genes: (WP_000154063.1 or SEEE4441_RS44700) or (WP_000948651.1 or SEEE4441_RS34675)
   MetaNetX MNXR69685

68. Phosphatidylserine syntase (n-C16:1) (PSSA161), EC 2.7.8.8
   CDP-1,2-dihexadec-9-enoylglycerol + L-serine -> CMP + proton + phosphatidylserine (dihexadec-9-enoyl, n-C16:1)  (cytosol)
   Genes: SEEE4441_RS25030
   MetaNetX MNXR69816

69. Phosphatidylserine decarboxylase (n-C16:1) (PSD161), EC 4.1.1.65
   proton + phosphatidylserine (dihexadec-9-enoyl, n-C16:1) -> Carbon dioxide + phosphatidylethanolamine (dihexadec-9enoyl, n-C16:1)  (cytosol)
   Genes: SEEE4441_RS31990
   MetaNetX MNXR84036

70. Lysophospholipase L1 (2-acylglycerophosphotidate, n-C16:1) (LPLIPAL1A161), EC 3.1.1.5
   1-hexadec-9-enoyl-sn-glycerol 3-phosphate + Water -> Glycerol 3-phosphate + proton + Hexadecenoate (n-C16:1)  (cytosol)
   Genes: WP_000487682.1 or SEEE4441_RS25760
   MetaNetX MNXR80380

71. glycerol-3-phosphate acyltransferase (C18:0) (G3PAT180), EC 2.3.1.15
   Glycerol 3-phosphate + Octadecanoyl-ACP (n-C18:0ACP) -> 1-octadecanoyl-sn-glycerol 3-phosphate + acyl carrier protein  (cytosol)
   Genes: (SEEE4441_RS32520 or WP_001272784.1) or (SEEE4441_RS40930 and SEEE4441_RS42270)
   MetaNetX MNXR82926

72. stearoyl-1-acylglycerol-3-phosphate O-acyltransferase (ACOAAGPAT180), EC 2.3.1.51
   1-octadecanoyl-sn-glycerol 3-phosphate + Stearoyl-CoA (n-C18:0CoA) -> Coenzyme A + 1,2-dioctadecanoyl-sn-glycerol 3-phosphate  (cytosol)
   Genes: SEEE4441_RS41095 or WP_000965730.1
   MetaNetX MNXR94334

73. CDP-diacylglycerol synthetase (n-C18:0) (DASYN180), EC 2.7.7.41
   CTP + proton + 1,2-dioctadecanoyl-sn-glycerol 3-phosphate -> CDP-1,2-dioctadecanoylglycerol + Diphosphate  (cytosol)
   Genes: WP_000922422.1 or SEEE4441_RS28485
   MetaNetX MNXR82154

74. CDP-Diacylglycerol pyrophostatase (n-C18:0) (CDAPPA180), EC 3.6.1.26
   CDP-1,2-dioctadecanoylglycerol + Water -> CMP + 2 proton + 1,2-dioctadecanoyl-sn-glycerol 3-phosphate  (cytosol)
   Genes: WP_000750762.1 or SEEE4441_RS39885
   MetaNetX MNXR81886

75. Phosphatidylglycerol synthase (n-C18:0) (PGSA180), EC 2.7.8.5
   CDP-1,2-dioctadecanoylglycerol + Glycerol 3-phosphate -> CMP + proton + Phosphatidylglycerophosphate (dioctadecanoyl, n-C18:0)  (cytosol)
   Genes: SEEE4441_RS35925 or WP_001160192.1
   MetaNetX MNXR69698

76. phosphatidylglycerol phosphate phosphatase (n-C18:0) (PGPP180), EC 3.1.3.27
   Water + Phosphatidylglycerophosphate (dioctadecanoyl, n-C18:0) -> Phosphatidylglycerol (dioctadecanoyl, n-C18:0) + hydrogenphosphate  (cytosol)
   Genes: (SEEE4441_RS44700 or WP_000154063.1) or (WP_000948651.1 or SEEE4441_RS34675)
   MetaNetX MNXR69686

77. Phosphatidylserine syntase (n-C18:0) (PSSA180), EC 2.7.8.8
   CDP-1,2-dioctadecanoylglycerol + L-serine -> CMP + proton + phosphatidylserine (dioctadecanoyl, n-C18:0)  (cytosol)
   Genes: SEEE4441_RS25030
   MetaNetX MNXR69817

78. Phosphatidylserine decarboxylase (n-C18:0) (PSD180), EC 4.1.1.65
   proton + phosphatidylserine (dioctadecanoyl, n-C18:0) -> Carbon dioxide + phosphatidylethanolamine (dioctadecanoyl, n-C18:0)  (cytosol)
   Genes: SEEE4441_RS31990
   MetaNetX MNXR69806

79. 1-octadecanoyl-sn-glycerol 3-phosphate O-acyltransferase (n-C18:0) (AGPAT180), EC 2.3.1.51
   1-octadecanoyl-sn-glycerol 3-phosphate + Octadecanoyl-ACP (n-C18:0ACP) -> acyl carrier protein + 1,2-dioctadecanoyl-sn-glycerol 3-phosphate  (cytosol)
   Genes: SEEE4441_RS41095 or WP_000965730.1
   MetaNetX MNXR81586

80. Lysophospholipase L1 (2-acylglycerophosphotidate, n-C18:0) (LPLIPAL1A180), EC 3.1.1.5
   1-octadecanoyl-sn-glycerol 3-phosphate + Water -> Glycerol 3-phosphate + proton + octadecanoate (n-C18:0)  (cytosol)
   Genes: WP_000487682.1 or SEEE4441_RS25760
   MetaNetX MNXR69336

81. glycerol-3-phosphate acyltransferase (C18:1) (G3PAT181), EC 2.3.1.15
   Glycerol 3-phosphate + cis-octadec-11-enoyl-[acyl-carrier protein] (n-C18:1) -> 1-octadec-11-enoyl-sn-glycerol 3-phosphate + acyl carrier protein  (cytosol)
   Genes: (WP_001272784.1 or SEEE4441_RS32520) or (SEEE4441_RS40930 and SEEE4441_RS42270)
   MetaNetX MNXR82928

82. 1-octadec-7-enoyl-sn-glycerol 3-phosphate O-acyltransferase (n-C18:1) (AGPAT181), EC 2.3.1.51
   1-octadec-11-enoyl-sn-glycerol 3-phosphate + cis-octadec-11-enoyl-[acyl-carrier protein] (n-C18:1) -> acyl carrier protein + 1,2-dioctadec-11-enoyl-sn-glycerol 3-phosphate  (cytosol)
   Genes: WP_000965730.1 or SEEE4441_RS41095
   MetaNetX MNXR81588

83. CDP-diacylglycerol synthetase (n-C18:1) (DASYN181), EC 2.7.7.41
   CTP + proton + 1,2-dioctadec-11-enoyl-sn-glycerol 3-phosphate -> CDP-1,2-dioctadec-11-enoylglycerol + Diphosphate  (cytosol)
   Genes: SEEE4441_RS28485 or WP_000922422.1
   MetaNetX MNXR68654

84. CDP-Diacylglycerol pyrophostatase (n-C18:1) (CDAPPA181), EC 3.6.1.26
   CDP-1,2-dioctadec-11-enoylglycerol + Water -> CMP + 2 proton + 1,2-dioctadec-11-enoyl-sn-glycerol 3-phosphate  (cytosol)
   Genes: WP_000750762.1 or SEEE4441_RS39885
   MetaNetX MNXR68495

85. Phosphatidylglycerol synthase (n-C18:1) (PGSA181), EC 2.7.8.5
   CDP-1,2-dioctadec-11-enoylglycerol + Glycerol 3-phosphate -> CMP + proton + Phosphatidylglycerophosphate (dioctadec-11-enoyl, n-C18:1)  (cytosol)
   Genes: WP_001160192.1 or SEEE4441_RS35925
   MetaNetX MNXR69699

86. phosphatidylglycerol phosphate phosphatase (n-C18:1) (PGPP181), EC 3.1.3.27
   Water + Phosphatidylglycerophosphate (dioctadec-11-enoyl, n-C18:1) -> Phosphatidylglycerol (dioctadec-11-enoyl, n-C18:1) + hydrogenphosphate  (cytosol)
   Genes: (SEEE4441_RS44700 or WP_000154063.1) or (SEEE4441_RS34675 or WP_000948651.1)
   MetaNetX MNXR69687

87. Phosphatidylserine syntase (n-C18:1) (PSSA181), EC 2.7.8.8
   CDP-1,2-dioctadec-11-enoylglycerol + L-serine -> CMP + proton + phosphatidylserine (dioctadec-11-enoyl, n-C18:1)  (cytosol)
   Genes: SEEE4441_RS25030
   MetaNetX MNXR69818

88. Phosphatidylserine decarboxylase (n-C18:1) (PSD181), EC 4.1.1.65
   proton + phosphatidylserine (dioctadec-11-enoyl, n-C18:1) -> Carbon dioxide + phosphatidylethanolamine (dioctadec-11-enoyl, n-C18:1)  (cytosol)
   Genes: SEEE4441_RS31990
   MetaNetX MNXR69807

89. Lysophospholipase L1 (2-acylglycerophosphotidate, n-C18:1) (LPLIPAL1A181), EC 3.1.1.5
   1-octadec-11-enoyl-sn-glycerol 3-phosphate + Water -> Glycerol 3-phosphate + proton + octadecenoate (n-C18:1)  (cytosol)
   Genes: SEEE4441_RS25760 or WP_000487682.1
   MetaNetX MNXR69337

90. anteisopentadecanoyl-glycerol-3-phosphate O-acyltransferase (G3PATAI15), EC 2.3.1.15
   fa4coa,Anteiso-C15:0 CoA Anteisopentadecanoyl-CoA + Glycerol 3-phosphate + proton -> 1-anteisopentadecanoyl-sn-glycerol 3-phosphate (12-methyl-tetradecanoyl, anteiso-C15) + Coenzyme A  (cytosol)
   Genes: (SEEE4441_RS32520 or WP_001272784.1) or (SEEE4441_RS42270 and SEEE4441_RS40930)
   MetaNetX MNXR28666

91. anteisopentadecanoyl-1-acylglycerol-3-phosphate O-acyltransferase (ACOAAGPATAI15), EC 2.3.1.51
   1-anteisopentadecanoyl-sn-glycerol 3-phosphate (12-methyl-tetradecanoyl, anteiso-C15) + fa4coa,Anteiso-C15:0 CoA Anteisopentadecanoyl-CoA -> Coenzyme A + proton + 1,2-dianteisopentadecanoyl-sn-glycerol 3-phosphate (12-methyl-tetradecanoyl, anteiso-C15)  (cytosol)
   Genes: SEEE4441_RS41095 or WP_000965730.1
   MetaNetX MNXR28675

92. anteisopentadecanoyl-phosphatidate cytidylyltransferase (DASYNAI15), EC 2.7.7.41
   CTP + proton + 1,2-dianteisopentadecanoyl-sn-glycerol 3-phosphate (12-methyl-tetradecanoyl, anteiso-C15) -> CDP-1,2-dianteisopentadecanoylglycerol (12-methyl-tetradecanoyl, anteiso-C15) + Diphosphate  (cytosol)
   Genes: SEEE4441_RS28485 or WP_000922422.1
   MetaNetX MNXR80505

93. anteisopentadecanoyl-CDPdiacylglycerolsn-glycerol-3-phosphate 3-phosphatidyltransferase (PGSAAI15), EC 2.7.8.5
   CDP-1,2-dianteisopentadecanoylglycerol (12-methyl-tetradecanoyl, anteiso-C15) + Glycerol 3-phosphate -> CMP + proton + Phosphatidylglycerophosphate (12-methyl-tetradecanoyl, anteiso-C15)  (cytosol)
   Genes: WP_001160192.1 or SEEE4441_RS35925
   MetaNetX MNXR28720

94. anteisopentadecanoyl-Phosphatidylglycerophosphate phosphohydrolase (PGPPAI15), EC 3.1.3.27
   Water + Phosphatidylglycerophosphate (12-methyl-tetradecanoyl, anteiso-C15) -> Phosphatidylglycerol (12-methyl-tetradecanoyl, anteiso-C15) + hydrogenphosphate  (cytosol)
   Genes: (WP_000154063.1 or SEEE4441_RS44700) or (SEEE4441_RS34675 or WP_000948651.1)
   MetaNetX MNXR28726

95. anteisopentadecanoyl-CDPdiacylglycerol-serine O-phosphatidyltransferase (PSSAAI15), EC 2.7.8.8
   CDP-1,2-dianteisopentadecanoylglycerol (12-methyl-tetradecanoyl, anteiso-C15) + L-serine -> CMP + proton + Phosphatidylserine (12-methyl-tetradecanoyl, anteiso-C15)  (cytosol)
   Genes: SEEE4441_RS25030
   MetaNetX MNXR28687

96. anteisopentadecanoyl-phosphatidylserine decarboxylase (PSDAI15), EC 4.1.1.65
   proton + Phosphatidylserine (12-methyl-tetradecanoyl, anteiso-C15) -> Carbon dioxide + Phosphatidylethanolamine (12-methyl-tetradecanoyl, anteiso-C15)  (cytosol)
   Genes: SEEE4441_RS31990
   MetaNetX MNXR28693

97. anteisoheptadecanoyl-glycerol-3-phosphate O-acyltransferase (G3PATAI17), EC 2.3.1.15
   fa12coa,Anteiso-C17:0 CoA Anteisoheptadecanoyl-CoA + Glycerol 3-phosphate -> 1-anteisoheptadecanoyl-sn-glycerol 3-phosphate (14-methyl-hexadecanoyl, anteiso-C17) + Coenzyme A  (cytosol)
   Genes: (SEEE4441_RS32520 or WP_001272784.1) or (SEEE4441_RS40930 and SEEE4441_RS42270)
   MetaNetX MNXR28663

98. anteisoheptadecanoyl-1-acylglycerol-3-phosphate O-acyltransferase (ACOAAGPATAI17), EC 2.3.1.51
   1-anteisoheptadecanoyl-sn-glycerol 3-phosphate (14-methyl-hexadecanoyl, anteiso-C17) + fa12coa,Anteiso-C17:0 CoA Anteisoheptadecanoyl-CoA -> Coenzyme A + 1,2-dianteisoheptadecanoyl-sn-glycerol 3-phosphate (14-methyl-hexadecanoyl, anteiso-C17)  (cytosol)
   Genes: WP_000965730.1 or SEEE4441_RS41095
   MetaNetX MNXR28671

99. anteisoheptadecanoyl-phosphatidate cytidylyltransferase (DASYNAI17), EC 2.7.7.41
   CTP + proton + 1,2-dianteisoheptadecanoyl-sn-glycerol 3-phosphate (14-methyl-hexadecanoyl, anteiso-C17) -> CDP-1,2-dianteisoheptadecanoylglycerol (14-methyl-hexadecanoyl, anteiso-C17) + Diphosphate  (cytosol)
   Genes: SEEE4441_RS28485 or WP_000922422.1
   MetaNetX MNXR80502

100. anteisoheptadecanoyl-CDPdiacylglycerolsn-glycerol-3-phosphate 3-phosphatidyltransferase (PGSAAI17), EC 2.7.8.5
   CDP-1,2-dianteisoheptadecanoylglycerol (14-methyl-hexadecanoyl, anteiso-C17) + Glycerol 3-phosphate -> CMP + proton + Phosphatidylglycerophosphate (14-methyl-hexadecanoyl, anteiso-C17)  (cytosol)
   Genes: SEEE4441_RS35925 or WP_001160192.1
   MetaNetX MNXR28717

101. anteisoheptadecanoyl-Phosphatidylglycerophosphate phosphohydrolase (PGPPAI17), EC 3.1.3.27
   Water + Phosphatidylglycerophosphate (14-methyl-hexadecanoyl, anteiso-C17) -> Phosphatidylglycerol (14-methyl-hexadecanoyl, anteiso-C17) + hydrogenphosphate  (cytosol)
   Genes: (SEEE4441_RS44700 or WP_000154063.1) or (SEEE4441_RS34675 or WP_000948651.1)
   MetaNetX MNXR28723

102. anteisoheptadecanoyl-CDPdiacylglycerol-serine O-phosphatidyltransferase (PSSAAI17), EC 2.7.8.8
   CDP-1,2-dianteisoheptadecanoylglycerol (14-methyl-hexadecanoyl, anteiso-C17) + L-serine -> CMP + proton + Phosphatidylserine (14-methyl-hexadecanoyl, anteiso-C17)  (cytosol)
   Genes: SEEE4441_RS25030
   MetaNetX MNXR28684

103. anteisoheptadecanoyl-phosphatidylserine decarboxylase (PSDAI17), EC 4.1.1.65
   proton + Phosphatidylserine (14-methyl-hexadecanoyl, anteiso-C17) -> Carbon dioxide + Phosphatidylethanolamine (14-methyl-hexadecanoyl, anteiso-C17)  (cytosol)
   Genes: SEEE4441_RS31990
   MetaNetX MNXR28690